One subsystem of Lactobacillus animalis KCTC 3501 = DSM 20602 (Tjmoutinho/Lactobacillus), a genome-scale metabolic model of Ligilactobacillus animalis KCTC 3501 = DSM 20602: 10 reactions and 11 genes.
The model file names no subsystems; reactions are grouped by the subsystem or pathway that their identifiers have in BiGG, VMH, KEGG or MetaCyc, so a group may be only a fragment of its pathway.

1. N-Acetyl-L-aspartate amidohydrolase, EC 3.5.1.15
   H2O + N-Acetyl-L-aspartate <-> Acetate + L-Aspartate  (cytosol)
   Genes: 930942_._11_._peg_._1054

2. L-aspartate:L-glutamine amido-ligase (AMP-forming), EC 6.3.5.4
   H2O + ATP + L-Aspartate + L-Glutamine -> PPi + AMP + L-Glutamate + 2 H+ + L-Asparagine  (cytosol)
   Genes: 930942_._11_._peg_._432

3. L-Glutamate:ammonia ligase (ADP-forming), EC 6.3.1.2
   ATP + NH3 + L-Glutamate -> ADP + Phosphate + L-Glutamine + H+  (cytosol)
   Genes: 930942_._11_._peg_._1278

4. L-Glutamate:NADP+ oxidoreductase (deaminating), EC 1.4.1.3, 1.4.1.4
   H2O + NADP + L-Glutamate <-> NADPH + NH3 + 2-Oxoglutarate + H+  (cytosol)
   Genes: 930942_._11_._peg_._395

5. L-Aspartate:2-oxoglutarate aminotransferase, EC 2.6.1.1
   2-Oxoglutarate + L-Aspartate <-> L-Glutamate + Oxaloacetate  (cytosol)
   Genes: 930942_._11_._peg_._1135 or 930942_._11_._peg_._141

6. L-Asparagine amidohydrolase, EC 3.5.1.1, 3.5.1.38
   H2O + L-Asparagine -> NH3 + L-Aspartate  (cytosol)
   Genes: 930942_._11_._peg_._798

7. L-Aspartate:ammonia ligase (AMP-forming), EC 6.3.1.1, 6.3.5.4
   ATP + NH3 + L-Aspartate -> PPi + AMP + 2 H+ + L-Asparagine  (cytosol)
   Genes: 930942_._11_._peg_._820

8. L-Citrulline:L-aspartate ligase (AMP-forming), EC 6.3.4.5
   ATP + L-Aspartate + Citrulline <-> PPi + AMP + 2 H+ + L-Argininosuccinate  (cytosol)
   Genes: 930942_._11_._peg_._1776

9. 2-(Nomega-L-arginino)succinate arginine-lyase (fumarate-forming), EC 4.3.2.1
   L-Argininosuccinate <-> L-Arginine + Fumarate  (cytosol)
   Genes: 930942_._11_._peg_._1775

10. Carbon-dioxide:ammonia ligase (ADP-forming,carbamate-phosphorylating), EC 6.3.4.16, 6.3.4.16-
   H2O + 2 ATP + CO2 + NH3 <-> 2 ADP + Phosphate + 3 H+ + Carbamoylphosphate  (cytosol)
   Genes: 930942_._11_._peg_._895

Genes: 930942_._11_._peg_._432, 930942_._11_._peg_._1775, 930942_._11_._peg_._1054, 930942_._11_._peg_._820, 930942_._11_._peg_._1278, 930942_._11_._peg_._895, 930942_._11_._peg_._395, 930942_._11_._peg_._1135, 930942_._11_._peg_._141, 930942_._11_._peg_._1776, 930942_._11_._peg_._798

Subsystem: Alanine, aspartate and glutamate metabolism